One subsystem of SRR9206002.asm1 (Gibbons-Lab/2021_microbiome_course_data), a genome-scale metabolic model of an organism or community that the file does not name: 4 reactions and 1 gene.
The model file names no subsystems; reactions are grouped by the subsystem or pathway that their identifiers have in BiGG, VMH, KEGG or MetaCyc, so a group may be only a fragment of its pathway.

1. Cadmium  Cd2  transport out via proton antiport  cytosolexternal
   Cadmium [cytosol] + H+ [periplasm] => Cadmium [extracellular space] + H+ [cytosol]
   Genes: k141_22_21

2. Cadmium  Cd2  transport out via proton antiport  periplasmexternal
   Cadmium [periplasm] + H+ [periplasm] => Cadmium [extracellular space] + H+ [cytosol]
   Genes: k141_22_21

3. Zinc  Zn2  transport out via proton antiport  cytosolexternal
   H+ [periplasm] + Zinc [cytosol] => H+ [cytosol] + Zinc [extracellular space]
   Genes: k141_22_21

4. Zinc  Zn2  transport out via proton antiport  periplasmexternal
   H+ [periplasm] + Zinc [periplasm] => H+ [cytosol] + Zinc [extracellular space]
   Genes: k141_22_21

Subsystem: Heavy Metal Tolerance